# Cardiolipin Biosynthesis CL(16:0/16:1(11Z)/18:0/20:1(13Z)) (SMP0011637, PW012495)

Organism: Saccharomyces cerevisiae
Category: Metabolic

## Steps
1. Hydrogen Ion + Glycerone phosphate + NADPH => NADP + Glycerol 3-phosphate
2. (2E)-Hexadecenoyl-CoA + Glycerol 3-phosphate => Coenzyme A + 1-palmitoylglycerol 3-phosphate; catalyst: Glycerol-3-phosphate O-acyltransferase (GPT2, SCT1)
3. Palmityl-CoA + 1-palmitoylglycerol 3-phosphate => Coenzyme A + PA(16:0/16:1(11Z)); catalyst: oleoyl-CoA: lysophosphatidate acyltransferase (LOA1, ALE1, TGL4, SLC1, TGL5)
4. Transport: PA(16:0/16:1(11Z)) [Mitochondrial Outer Membrane] => PA(16:0/16:1(11Z)) [Inner Membrane]; transporter: Ups1/Mdm35p heterodimer (UPS1, MDM35)
5. Transport: PA(16:0/16:1(11Z)) [Endoplasmic Reticulum] => PA(16:0/16:1(11Z)) [Mitochondrial Outer Membrane]; transporter: ERMES COMPLEX (MMM1, MDM12, MDM10, MDM34)
6. Cytidine triphosphate + PA(16:0/16:1(11Z)) + Hydrogen Ion => CDP-DG(16:0/16:1(11Z)) + Pyrophosphate; catalyst: Phosphatidate cytidylyltransferase (CDS1, TAM41); EC 2.7.7.41
7. CDP-DG(16:0/16:1(11Z)) + Glycerol 3-phosphate => Cytidine monophosphate + Hydrogen Ion + PGP(16:0/16:1(11Z)); catalyst: CDP-diacylglycerol--glycerol-3-phosphate 3-phosphatidyltransferase (PGS1); EC 2.7.8.5
8. Water + PGP(16:0/16:1(11Z)) => PG(16:0/16:1(11Z)) + Phosphate; catalyst: Phosphatidylglycerophosphatase GEP4, mitochondrial (GEP4); EC 3.1.3.27
9. PG(16:0/16:1(11Z)) + CDP-DG(18:0/20:1(13Z)) => Cytidine monophosphate + CL(16:0/16:1(11Z)/18:0/20:1(13Z)) + Hydrogen Ion; catalyst: Cardiolipin synthase (CMP-forming) (CRD1); EC 2.7.8.41
10. CL(16:0/16:1(11Z)/18:0/20:1(13Z)) => CL(16:0/16:1(11Z)/18:0/20:1(13Z)) (the change is not specified)
11. CL(16:0/16:1(11Z)/18:0/20:1(13Z)) => 1-MLCL(0:0/16:0/16:0/16:0); catalyst: lipase Cldp1 (CENPK1137D_3078)
12. 1-MLCL(0:0/16:0/16:0/16:0) => 2-MLCL(16:0/16:0/16:0/0:0)
13. 2-MLCL(16:0/16:0/16:0/0:0) => 2-MLCL(16:0/16:0/16:0/0:0) (the change is not specified)
14. 2-MLCL(16:0/16:0/16:0/0:0) => CL(16:0/16:1(11Z)/18:0/20:1(13Z)); catalyst: transacylase Taz1p (CENPK1137D_1833)

## Proteins
Glycerol-3-phosphate O-acyltransferase 2 (GPT2, P36148); Glycerol-3-phosphate O-acyltransferase 1 (SCT1, P32784); acyl-CoA:lyso-phospholipid acyltransferase (ALE1, Q08548); Probable 1-acyl-sn-glycerol-3-phosphate acyltransferase (SLC1, P33333); Lipase 4 (TGL4, P36165); Lysophosphatidic acid:oleoyl-CoA acyltransferase 1 (LOA1, Q06508); Lipase 5 (TGL5, Q12043); CDP-diacylglycerol--glycerol-3-phosphate 3-phosphatidyltransferase (PGS1, P25578); Phosphatidate cytidylyltransferase, mitochondrial (TAM41, P53230); Phosphatidylglycerophosphatase GEP4, mitochondrial (GEP4, P38812); Protein UPS1, mitochondrial (UPS1, Q05776); Mitochondrial distribution and morphology protein 34 (MDM34, P53083); Phosphatidate cytidylyltransferase (CDS1, P38221); Mitochondrial distribution and morphology protein 35 (MDM35, O60200); Maintenance of mitochondrial morphology protein 1 (MMM1, P41800); Mitochondrial distribution and morphology protein 10 (MDM10, P18409); Mitochondrial distribution and morphology protein 12 (MDM12, Q92328); Cardiolipin synthase (CMP-forming) (CRD1, Q07560); lipase Cldp1 (CENPK1137D_3078, N1P9W4); transacylase Taz1p (CENPK1137D_1833, N1NWI7)

## Metabolites
(2E)-Hexadecenoyl-CoA; 1-MLCL(0:0/16:0/16:0/16:0); 1-palmitoylglycerol 3-phosphate; 2-MLCL(16:0/16:0/16:0/0:0); CDP-DG(16:0/16:1(11Z)); CDP-DG(18:0/20:1(13Z)); CL(16:0/16:1(11Z)/18:0/20:1(13Z)); Coenzyme A; Cytidine monophosphate; Cytidine triphosphate; Glycerol 3-phosphate; Glycerone phosphate; Hydrogen Ion; NADP; NADPH; PA(16:0/16:1(11Z)); PG(16:0/16:1(11Z)); PGP(16:0/16:1(11Z)); Palmityl-CoA; Phosphate; Pyrophosphate; Water

## Description
The biosynthesis of cardiolipin (CL) begins in the endoplasmic reticulum. Glycerone phosphate interacts with an NADPH resulting in the release of NADP and glycerol 3-phosphate. Glycerol 3-phosphate reacts with glycerol-3-phosphate O-acyltransferase resulting in the release of 1-acyl-sn-glycerol 3-phosphate (lysophosphatidic acid or LysoPA). The resulting compound reacts with an acyl-CoA via lysophosphatidate acyltransferase, resulting in the release of a phosphatidic acid (PA or 1,2-diacyl-sn-glycerol 3-phosphate). Phosphatidic acid is transported to the mitochondrial outer membrane. Once in, it gets transported into the mitochondrial inner membrane. The phosphatidic acid reacts with cytidine triphosphate through a phosphatidate cytidyltransferase resulting in the release of a CDP-diacylglycerol (CDP-DG). The resulting compound reacts with a glycerol 3-phosphate through a CDP-diacylglycerol-glycerol-3-phosphate 3-phosphatidyltransferase resulting in the release of cytidine monophosphate and phosphatidylglycerophosphate (PGP). PGP reacts with phosphatidylglycerophosphatase GEP4 resulting in the release of phosphatidylglycerol (PG). PG reacts with a CDP-DG through a cardiolipin synthase resulting in the release of CL and cytidine monophosphate. Cardiolipin remodelling begins with the removal of an acyl chain to form 1-monolysocardiolipin (1-MLCL) via the lipase Cld1p. This is followed by the enzyme Taz1p transferring an acyl chain from a phospholipid (e.g. phosphatidylcholine) to reform cardiolipin.

## References
PMID 24184646